A KEGG organism pathway
Organism: Serratia symbiotica (Prokaryotes > Bacteria > Enterobacteria > Serratia)
Derived from the reference map by orthology, which does not show that the pathway is active here.

## Reaction sequence 1
1. Acetyl-[acyl-carrier protein] + Malonyl-[acyl-carrier protein] => Acetoacetyl-[acp]. Acetyl-[acyl-carrier protein] + Malonyl-[acyl-carrier protein] <=> Acetoacetyl-[acp] + CO2 + Acyl-carrier protein (R04355, EC 2.3.1.179, 2.3.1.41). Catalysed by 3-oxoacyl-[acyl-carrier-protein] synthase I: fabB (SCc_616); 3-oxoacyl-[acyl-carrier-protein] synthase II: fabF (SCc_437).
2. Acetoacetyl-[acp] => (3R)-3-Hydroxybutanoyl-[acyl-carrier protein]. (3R)-3-Hydroxybutanoyl-[acyl-carrier protein] + NADP+ <=> Acetoacetyl-[acp] + NADPH + H+ (R04533, EC 1.1.1.100). Catalysed by 3-oxoacyl-[acyl-carrier protein] reductase: fabG (SCc_435).
3. (3R)-3-Hydroxybutanoyl-[acyl-carrier protein] => But-2-enoyl-[acyl-carrier protein]. (3R)-3-Hydroxybutanoyl-[acyl-carrier protein] <=> But-2-enoyl-[acyl-carrier protein] + H2O (R04428, EC 4.2.1.59). Catalysed by 3-hydroxyacyl-[acyl-carrier protein] dehydratase / trans-2-decenoyl-[acyl-carrier protein] isomerase: fabA (SCc_503); 3-hydroxyacyl-[acyl-carrier-protein] dehydratase: fabZ (SCc_216).
4. But-2-enoyl-[acyl-carrier protein] => Butyryl-[acp]. Butyryl-[acp] + NAD+ <=> But-2-enoyl-[acyl-carrier protein] + NADH + H+ (R04429, EC 1.3.1.9). Catalysed by enoyl-[acyl-carrier protein] reductase / trans-2-enoyl-CoA reductase (NAD+): fadH (SCc_447).
5. Butyryl-[acp] + Malonyl-[acyl-carrier protein] => 3-Oxohexanoyl-[acp]. Butyryl-[acp] + Malonyl-[acyl-carrier protein] <=> 3-Oxohexanoyl-[acp] + CO2 + Acyl-carrier protein (R04952, EC 2.3.1.179, 2.3.1.41). Catalysed by 3-oxoacyl-[acyl-carrier-protein] synthase I: fabB; 3-oxoacyl-[acyl-carrier-protein] synthase II: fabF.
6. 3-Oxohexanoyl-[acp] => (3R)-3-Hydroxyhexanoyl-[acyl-carrier protein]. (3R)-3-Hydroxyhexanoyl-[acyl-carrier protein] + NADP+ <=> 3-Oxohexanoyl-[acp] + NADPH + H+ (R04953, EC 1.1.1.100). Catalysed by 3-oxoacyl-[acyl-carrier protein] reductase: fabG.
7. (3R)-3-Hydroxyhexanoyl-[acyl-carrier protein] => trans-Hex-2-enoyl-[acp]. (3R)-3-Hydroxyhexanoyl-[acyl-carrier protein] <=> trans-Hex-2-enoyl-[acp] + H2O (R04954, EC 4.2.1.59). Catalysed by 3-hydroxyacyl-[acyl-carrier protein] dehydratase / trans-2-decenoyl-[acyl-carrier protein] isomerase: fabA; 3-hydroxyacyl-[acyl-carrier-protein] dehydratase: fabZ.
8. trans-Hex-2-enoyl-[acp] => Hexanoyl-[acp]. Hexanoyl-[acp] + NAD+ <=> trans-Hex-2-enoyl-[acp] + NADH + H+ (R04955, EC 1.3.1.9). Catalysed by enoyl-[acyl-carrier protein] reductase / trans-2-enoyl-CoA reductase (NAD+): fadH.
9. Hexanoyl-[acp] + Malonyl-[acyl-carrier protein] => 3-Oxooctanoyl-[acp]. Hexanoyl-[acp] + Malonyl-[acyl-carrier protein] <=> 3-Oxooctanoyl-[acp] + CO2 + Acyl-carrier protein (R04957, EC 2.3.1.179, 2.3.1.41). Catalysed by 3-oxoacyl-[acyl-carrier-protein] synthase I: fabB; 3-oxoacyl-[acyl-carrier-protein] synthase II: fabF.
10. 3-Oxooctanoyl-[acp] => (3R)-3-Hydroxyoctanoyl-[acyl-carrier protein]. (3R)-3-Hydroxyoctanoyl-[acyl-carrier protein] + NADP+ <=> 3-Oxooctanoyl-[acp] + NADPH + H+ (R04536, EC 1.1.1.100). Catalysed by 3-oxoacyl-[acyl-carrier protein] reductase: fabG.
11. (3R)-3-Hydroxyoctanoyl-[acyl-carrier protein] => trans-Oct-2-enoyl-[acp]. (3R)-3-Hydroxyoctanoyl-[acyl-carrier protein] <=> trans-Oct-2-enoyl-[acp] + H2O (R04537, EC 4.2.1.59). Catalysed by 3-hydroxyacyl-[acyl-carrier protein] dehydratase / trans-2-decenoyl-[acyl-carrier protein] isomerase: fabA; 3-hydroxyacyl-[acyl-carrier-protein] dehydratase: fabZ.
12. trans-Oct-2-enoyl-[acp] => Octanoyl-[acp]. Octanoyl-[acp] + NAD+ <=> trans-Oct-2-enoyl-[acp] + NADH + H+ (R04958, EC 1.3.1.9). Catalysed by enoyl-[acyl-carrier protein] reductase / trans-2-enoyl-CoA reductase (NAD+): fadH.
13. Octanoyl-[acp] + Malonyl-[acyl-carrier protein] => 3-Oxodecanoyl-[acp]. Octanoyl-[acp] + Malonyl-[acyl-carrier protein] <=> 3-Oxodecanoyl-[acp] + CO2 + Acyl-carrier protein (R04960, EC 2.3.1.179, 2.3.1.41). Catalysed by 3-oxoacyl-[acyl-carrier-protein] synthase I: fabB; 3-oxoacyl-[acyl-carrier-protein] synthase II: fabF.
14. 3-Oxodecanoyl-[acp] => (3R)-3-Hydroxydecanoyl-[acyl-carrier protein]. (3R)-3-Hydroxydecanoyl-[acyl-carrier protein] + NADP+ <=> 3-Oxodecanoyl-[acp] + NADPH (R04534, EC 1.1.1.100). Catalysed by 3-oxoacyl-[acyl-carrier protein] reductase: fabG.
15. (3R)-3-Hydroxydecanoyl-[acyl-carrier protein] => trans-Dec-2-enoyl-[acp]. (3R)-3-Hydroxydecanoyl-[acyl-carrier protein] <=> trans-Dec-2-enoyl-[acp] + H2O (R04535, EC 4.2.1.59). Catalysed by 3-hydroxyacyl-[acyl-carrier protein] dehydratase / trans-2-decenoyl-[acyl-carrier protein] isomerase: fabA; 3-hydroxyacyl-[acyl-carrier-protein] dehydratase: fabZ.
16. trans-Dec-2-enoyl-[acp] => Decanoyl-[acp]. Decanoyl-[acp] + NAD+ <=> trans-Dec-2-enoyl-[acp] + NADH + H+ (R04961, EC 1.3.1.9). Catalysed by enoyl-[acyl-carrier protein] reductase / trans-2-enoyl-CoA reductase (NAD+): fadH.
17. Decanoyl-[acp] + Malonyl-[acyl-carrier protein] => 3-Oxododecanoyl-[acp]. Decanoyl-[acp] + Malonyl-[acyl-carrier protein] <=> 3-Oxododecanoyl-[acp] + CO2 + Acyl-carrier protein (R04963, EC 2.3.1.179, 2.3.1.41). Catalysed by 3-oxoacyl-[acyl-carrier-protein] synthase I: fabB; 3-oxoacyl-[acyl-carrier-protein] synthase II: fabF.
18. 3-Oxododecanoyl-[acp] => (3R)-3-Hydroxydodecanoyl-[acyl-carrier protein]. (3R)-3-Hydroxydodecanoyl-[acyl-carrier protein] + NADP+ <=> 3-Oxododecanoyl-[acp] + NADPH + H+ (R04964, EC 1.1.1.100). Catalysed by 3-oxoacyl-[acyl-carrier protein] reductase: fabG.
19. (3R)-3-Hydroxydodecanoyl-[acyl-carrier protein] => trans-Dodec-2-enoyl-[acp]. (3R)-3-Hydroxydodecanoyl-[acyl-carrier protein] <=> trans-Dodec-2-enoyl-[acp] + H2O (R04965, EC 4.2.1.59). Catalysed by 3-hydroxyacyl-[acyl-carrier protein] dehydratase / trans-2-decenoyl-[acyl-carrier protein] isomerase: fabA; 3-hydroxyacyl-[acyl-carrier-protein] dehydratase: fabZ.
20. trans-Dodec-2-enoyl-[acp] => Dodecanoyl-[acyl-carrier protein]. Dodecanoyl-[acyl-carrier protein] + NAD+ <=> trans-Dodec-2-enoyl-[acp] + NADH + H+ (R04724, EC 1.3.1.9). Catalysed by enoyl-[acyl-carrier protein] reductase / trans-2-enoyl-CoA reductase (NAD+): fadH.
21. Dodecanoyl-[acyl-carrier protein] + Malonyl-[acyl-carrier protein] => 3-Oxotetradecanoyl-[acp]. Dodecanoyl-[acyl-carrier protein] + Malonyl-[acyl-carrier protein] <=> 3-Oxotetradecanoyl-[acp] + CO2 + Acyl-carrier protein (R04726, EC 2.3.1.179, 2.3.1.41). Catalysed by 3-oxoacyl-[acyl-carrier-protein] synthase I: fabB; 3-oxoacyl-[acyl-carrier-protein] synthase II: fabF.
22. 3-Oxotetradecanoyl-[acp] => (3R)-3-Hydroxytetradecanoyl-[acyl-carrier protein]. (3R)-3-Hydroxytetradecanoyl-[acyl-carrier protein] + NADP+ <=> 3-Oxotetradecanoyl-[acp] + NADPH + H+ (R04566, EC 1.1.1.100). Catalysed by 3-oxoacyl-[acyl-carrier protein] reductase: fabG.
23. (3R)-3-Hydroxytetradecanoyl-[acyl-carrier protein] => trans-Tetradec-2-enoyl-[acp]. (3R)-3-Hydroxytetradecanoyl-[acyl-carrier protein] <=> trans-Tetradec-2-enoyl-[acp] + H2O (R04568, EC 4.2.1.59). Catalysed by 3-hydroxyacyl-[acyl-carrier protein] dehydratase / trans-2-decenoyl-[acyl-carrier protein] isomerase: fabA; 3-hydroxyacyl-[acyl-carrier-protein] dehydratase: fabZ.
24. trans-Tetradec-2-enoyl-[acp] => Tetradecanoyl-[acp]. Tetradecanoyl-[acp] + NAD+ <=> trans-Tetradec-2-enoyl-[acp] + NADH + H+ (R04966, EC 1.3.1.9). Catalysed by enoyl-[acyl-carrier protein] reductase / trans-2-enoyl-CoA reductase (NAD+): fadH.
25. Tetradecanoyl-[acp] + Malonyl-[acyl-carrier protein] => 3-Oxohexadecanoyl-[acp]. Tetradecanoyl-[acp] + Malonyl-[acyl-carrier protein] <=> 3-Oxohexadecanoyl-[acp] + CO2 + Acyl-carrier protein (R04968, EC 2.3.1.179, 2.3.1.41). Catalysed by 3-oxoacyl-[acyl-carrier-protein] synthase I: fabB; 3-oxoacyl-[acyl-carrier-protein] synthase II: fabF.
26. 3-Oxohexadecanoyl-[acp] => (3R)-3-Hydroxypalmitoyl-[acyl-carrier protein]. (3R)-3-Hydroxypalmitoyl-[acyl-carrier protein] + NADP+ <=> 3-Oxohexadecanoyl-[acp] + NADPH + H+ (R04543, EC 1.1.1.100). Catalysed by 3-oxoacyl-[acyl-carrier protein] reductase: fabG.
27. (3R)-3-Hydroxypalmitoyl-[acyl-carrier protein] => trans-Hexadec-2-enoyl-[acp]. (3R)-3-Hydroxypalmitoyl-[acyl-carrier protein] <=> trans-Hexadec-2-enoyl-[acp] + H2O (R04544, EC 4.2.1.59). Catalysed by 3-hydroxyacyl-[acyl-carrier protein] dehydratase / trans-2-decenoyl-[acyl-carrier protein] isomerase: fabA; 3-hydroxyacyl-[acyl-carrier-protein] dehydratase: fabZ.
28. trans-Hexadec-2-enoyl-[acp] => Hexadecanoyl-[acp]. Hexadecanoyl-[acp] + NAD+ <=> trans-Hexadec-2-enoyl-[acp] + NADH + H+ (R04969, EC 1.3.1.9). Catalysed by enoyl-[acyl-carrier protein] reductase / trans-2-enoyl-CoA reductase (NAD+): fadH.

## Reaction sequence 2 (genes listed for only part of it)
1. Acetyl-CoA => Malonyl-CoA. ATP + Acetyl-CoA + HCO3- <=> ADP + Orthophosphate + Malonyl-CoA (R00742, EC 6.4.1.2). Catalysed by acetyl-CoA carboxylase, biotin carboxylase subunit: accC (SCc_737); acetyl-CoA carboxylase carboxyl transferase subunit alpha: accA (SCc_220); acetyl-CoA carboxylase carboxyl transferase subunit beta: accD (SCc_493); acetyl-CoA carboxylase biotin carboxyl carrier protein: accB (SCc_738).
2. Malonyl-CoA => Malonyl-[acyl-carrier protein]. Malonyl-CoA + Acyl-carrier protein <=> CoA + Malonyl-[acyl-carrier protein] (R01626, EC 2.3.1.39). Catalysed by [acyl-carrier-protein] S-malonyltransferase: fabD (SCc_434).
3. From the substrate of step 1: Acetyl-CoA => Acetyl-[acyl-carrier protein]. Reaction R01624. No gene is listed for this step.
4. Acetyl-[acyl-carrier protein] + Malonyl-[acyl-carrier protein] => Acetoacetyl-[acp]. Reaction R04355 (fabB, fabF), as in step 1 of reaction sequence 1.
  Alternative to steps 3-4: Acetyl-CoA + Malonyl-[acyl-carrier protein] => Acetoacetyl-[acp]. Acetyl-CoA + Malonyl-[acyl-carrier protein] <=> Acetoacetyl-[acp] + CoA + CO2 (R10707, EC 2.3.1.180). Catalysed by 3-oxoacyl-[acyl-carrier-protein] synthase III: fabH (SCc_433).

## Further reactions
  Hexadecanoyl-[acp] => 3-Oxostearoyl-[acp]. Hexadecanoyl-[acp] + Malonyl-[acyl-carrier protein] <=> 3-Oxostearoyl-[acp] + Acyl-carrier protein + CO2 (R07762, EC 2.3.1.179, 2.3.1.41). Catalysed by 3-oxoacyl-[acyl-carrier-protein] synthase I: fabB; 3-oxoacyl-[acyl-carrier-protein] synthase II: fabF.
  3-Oxostearoyl-[acp] => (3R)-3-Hydroxyoctadecanoyl-[acyl-carrier protein]. 3-Oxostearoyl-[acp] + NADPH + H+ <=> (3R)-3-Hydroxyoctadecanoyl-[acyl-carrier protein] + NADP+ (R07763, EC 1.1.1.100). Catalysed by 3-oxoacyl-[acyl-carrier protein] reductase: fabG.
  (3R)-3-Hydroxyoctadecanoyl-[acyl-carrier protein] => (2E)-Octadecenoyl-[acp]. (3R)-3-Hydroxyoctadecanoyl-[acyl-carrier protein] <=> (2E)-Octadecenoyl-[acp] + H2O (R07764, EC 2.3.1.-, 4.2.1.-). Catalysed by 3-hydroxyacyl-[acyl-carrier-protein] dehydratase: fabZ.

The pathway described above: Fatty acid metabolism - Serratia symbiotica
KEGG pathway ssz01212
Class: Pathway map

## Modules complete in this genome
  Fatty acid biosynthesis, initiation (M00082)
  Fatty acid biosynthesis, elongation (M00083)
